Vitamin B2 metabolism in Enterococcus faecalis CH136
Subsystem of AGORA2 Enterococcus faecalis CH136, a genome-scale metabolic model of Enterococcus faecalis CH136, version 2.01. It holds 6 reactions and 6 genes.

1. Ferroxidase (FERO), EC 1.16.3.1
   4 Fe2+ + 4 H+ + O2 → 4 Fe3+ + 2 H2O  (cytosol)
   Genes: UME_RS19480
   MetaNetX MNXR2250

2. GTP diphosphokinase (GTPDPK), EC 2.7.6.5
   ATP + GTP → AMP + Guanosine 3-diphosphate 5-triphosphate + H+  (cytosol)
   Genes: UME_RS13505 or UME_RS16140
   MetaNetX MNXR69192

3. 5-Nucleotidase (dTMP) (NTD5_a), EC 3.1.3.35, 3.1.3.5, 3.1.3.89
   H2O + NMN → phosphate + N-Ribosylnicotinamide  (cytosol)
   Genes: UME_RS04360
   MetaNetX MNXR15016

4. pyrimidine phosphatase (PMDPHT), EC 3.1.3.-
   5-Amino-6-(5-phosphoribitylamino)uracil + H2O → 4-(1-D-Ribitylamino)-5-aminouracil + phosphate  (cytosol)
   Genes: 1158661.3.1004.peg
   MetaNetX MNXR4352

5. Riboflavin Kinase (RBFK), EC 2.7.1.26
   ATP + Riboflavin → ADP + FMN + H+  (cytosol)
   Genes: 1158661.3.1253_17_19.peg
   KEGG R00549; MetaNetX MNXR103429

6. FMN Adenylyltransferase (FMNAT), EC 2.7.7.2
   ATP + FMN + H+ → FAD + Diphosphate  (cytosol)
   Genes: 1158661.3.1253_17_19.peg
   Rhea 17240; KEGG R00161; MetaNetX MNXR95501

Genes: UME_RS19480, 1158661.3.1253_17_19.peg, UME_RS13505, UME_RS16140, UME_RS04360, 1158661.3.1004.peg